One subsystem of SRR9219941.asm1 (Gibbons-Lab/2021_microbiome_course_data), a genome-scale metabolic model of an organism or community that the file does not name: 7 reactions and 8 genes.
The model file names no subsystems; reactions are grouped by the subsystem or pathway that their identifiers have in BiGG, VMH, KEGG or MetaCyc, so a group may be only a fragment of its pathway.

1. Iron transport from ferric dicitrate via ABC system  periplasm
   ATP [cytosol] + Fe(III)dicitrate [periplasm] + H2O [cytosol] => ADP [cytosol] + Fe(III)dicitrate [cytosol] + H+ [cytosol] + Phosphate [cytosol]
   Genes: k141_172_214 or (k141_172_56 and k141_202_86)

2. Ferric dicitrate chelation
   2 Citrate + Iron (Fe3+) <=> Fe(III)dicitrate  (cytosol)
   Genes: none (spontaneous)

3. Ferric dicitrate reductase  fmn
   2 Fe(III)dicitrate + Reduced FMN => 4 Citrate + 2 Fe2+ + FMN C17H19N4O9P + 2 H+  (cytosol)
   Genes: k141_2_73

4. Ferrypioverdine  Pputida specific  Ton dependent transport
   Ferrypyoverdine P putida KT2440 specific [extracellular space] + H+ [periplasm] => Ferrypyoverdine P putida KT2440 specific [periplasm] + H+ [cytosol]
   Genes: k141_184_67 and k141_184_68 and k141_62_39

5. Ferrypyoverdine  dissociation reduction  Pputida specific
   2 Ferrypyoverdine P putida KT2440 specific + Reduced pyrroloquinoline-quinone <=> 2 Fe2+ + 2 H+ + Pyrroloquinoline-quinone + 2 Pyoverdine P putida specific  (periplasm)

6. Pyoverdine export system
   ATP [cytosol] + H2O [cytosol] + Pyoverdine P putida specific [periplasm] => ADP [cytosol] + H+ [cytosol] + Phosphate [cytosol] + Pyoverdine P putida specific [extracellular space]
   Genes: k141_58_63

7. Ferripyoverdine complex formation  P putida KT2440 specific
   Iron (Fe3+) + Pyoverdine P putida specific <=> Ferrypyoverdine P putida KT2440 specific  (extracellular space)
   Genes: none (spontaneous)

Genes: k141_172_214, k141_172_56, k141_202_86, k141_2_73, k141_184_67, k141_184_68, k141_62_39, k141_58_63

Subsystem: Iron uptake and metabolism